# Phenazine biosynthesis - Allobosea sp. 685
KEGG pathway bose00405
Organism: Allobosea sp. 685 (Prokaryotes > Bacteria > Alphaproteobacteria > Allobosea)
The steps and any description are KEGG's general ones. This genome's genes are matched to them by orthology.
Only part of this genome's gene assignments is listed here.
Class: Metabolism > Biosynthesis of other secondary metabolites

[Reactions]
- (5S,6S)-6-Amino-5-hydroxycyclohexa-1,3-diene-1-carboxylate <=> (1R,6S)-6-Amino-5-oxocyclohex-2-ene-1-carboxylate (R09707, EC 5.3.3.17). Catalysed by trans-2,3-dihydro-3-hydroxyanthranilate isomerase: RMR04_09340.
- Chorismate => Anthranilate. Chorismate + L-Glutamine <=> Anthranilate + Pyruvate + L-Glutamate (R00986, EC 4.1.3.27). Catalysed by anthranilate synthase component I: trpE (RMR04_13905).
